blankName (saracardoso/Metabolic_Models): Transport reactions (part 13 of 21)
Organism: Homo sapiens
4034 reactions and 586 genes.

2532. MAR08234
   sphingosine-1-phosphate [cytosol] ⇌ sphingosine-1-phosphate [endoplasmic reticulum]

2533. MAR08236
   sphingosine [cytosol] ⇌ sphingosine [endoplasmic reticulum]

2534. MAR08239
   sphinganine-1-phosphate [cytosol] ⇌ sphinganine-1-phosphate [endoplasmic reticulum]

2535. MAR08347
   L-gulono-1,4-lactone [cytosol] → L-gulono-1,4-lactone [endoplasmic reticulum] Closed in the default model.

2536. MAR08350
   D-glucurono-6,3-lactone [cytosol] → D-glucurono-6,3-lactone [endoplasmic reticulum] Closed in the default model.

2537. MAR08351
   L-gulonate [endoplasmic reticulum] → L-gulonate [cytosol]

2538. MAR08358
   acetaldehyde [cytosol] ⇌ acetaldehyde [endoplasmic reticulum]

2539. MAR08382
   glucosaminyl-acylphosphatidylinositol [cytosol] → glucosaminyl-acylphosphatidylinositol [endoplasmic reticulum]

2540. MAR08594
   androsterone [cytosol] → androsterone [endoplasmic reticulum] Closed in the default model.

2541. MAR08715
   retinoyl-glucuronide [endoplasmic reticulum] → retinoyl-glucuronide [cytosol]

2542. MAR08714
   retinoyl-glucuronide [cytosol] → retinoyl-glucuronide [extracellular]

2543. MAR08716
   13-cis-retinoate [cytosol] → 13-cis-retinoate [endoplasmic reticulum]

2544. MAR08719
   13-cis-retinoyl-glucuronide [endoplasmic reticulum] → 13-cis-retinoyl-glucuronide [cytosol] Closed in the default model.

2545. MAR08718
   13-cis-retinoyl-glucuronide [cytosol] → 13-cis-retinoyl-glucuronide [extracellular]

2546. MAR08851
   testosterone glucuronide [cytosol] → testosterone glucuronide [endoplasmic reticulum] Closed in the default model.

2547. MAR08855
   thromboxane A2 [cytosol] → thromboxane A2 [endoplasmic reticulum] Closed in the default model.

2548. MAR08906
   4-hydroxy-17beta-estradiol [cytosol] → 4-hydroxy-17beta-estradiol [endoplasmic reticulum] Closed in the default model.

2549. MAR08919
   mannose [endoplasmic reticulum] → mannose [cytosol] Closed in the default model.

2550. MAR09625
   1,2-diacylglycerol-LD-PE pool [endoplasmic reticulum] → 1,2-diacylglycerol-LD-PE pool [cytosol]

2551. MAR09626
   sulfate [endoplasmic reticulum] → sulfate [cytosol] Closed in the default model.

2552. MAR09627
   LacCer pool [endoplasmic reticulum] ⇌ LacCer pool [cytosol]

2553. MAR09640
   LacCer pool [cytosol] ⇌ LacCer pool [extracellular]

2554. MAR08202
   LacCer pool [cytosol] ⇌ LacCer pool [lysosome]

2555. MAR08145
   LacCer pool [cytosol] ⇌ LacCer pool [Golgi apparatus]

2556. MAR09628
   GSSG [endoplasmic reticulum] ⇌ GSSG [cytosol]

2557. Oxidized Glutathione Irreversible Active Transport (Rbc)
   ATP [cytosol] + GSSG [cytosol] + H2O [cytosol] → ADP [cytosol] + GSSG [extracellular] + H+ [cytosol] + Pi [cytosol]
   Evidence: PMID 21749716

2558. MAR09629
   gpi_sig [endoplasmic reticulum] ⇌ gpi_sig [cytosol]

2559. MAR09635
   gpi_sig [cytosol] ⇌ gpi_sig [extracellular]

2560. MAR09630
   m3gacpail_prot heparan sulfate [endoplasmic reticulum] ⇌ m3gacpail_prot heparan sulfate [cytosol]

2561. MAR09658
   m3gacpail_prot heparan sulfate [cytosol] ⇌ m3gacpail_prot heparan sulfate [extracellular]

2562. MAR09631
   mem2emgacpail_prot heparan sulfate [endoplasmic reticulum] ⇌ mem2emgacpail_prot heparan sulfate [cytosol]

2563. MAR09663
   mem2emgacpail_prot heparan sulfate [cytosol] ⇌ mem2emgacpail_prot heparan sulfate [extracellular]

2564. MAR09632
   dem2emgacpail_prot heparan sulfate [endoplasmic reticulum] ⇌ dem2emgacpail_prot heparan sulfate [cytosol]

2565. MAR09654
   dem2emgacpail_prot heparan sulfate [cytosol] ⇌ dem2emgacpail_prot heparan sulfate [extracellular]

2566. MAR09633
   dgpi_prot heparan sulfate [endoplasmic reticulum] ⇌ dgpi_prot heparan sulfate [cytosol]

2567. MAR09653
   dgpi_prot heparan sulfate [cytosol] ⇌ dgpi_prot heparan sulfate [extracellular]

2568. MAR09634
   ethanolamine-phosphate [endoplasmic reticulum] ⇌ ethanolamine-phosphate [cytosol]

2569. Transport of Ethanolamine Phosphate
   ethanolamine-phosphate [extracellular] ⇌ ethanolamine-phosphate [cytosol]

2570. MAR09716
   deoxycholoyl-CoA [endoplasmic reticulum] → deoxycholoyl-CoA [cytosol] Closed in the default model.

2571. MAR09724
   phosphatidate-LD-PC pool [endoplasmic reticulum] → phosphatidate-LD-PC pool [cytosol] Closed in the default model.

2572. MAR09732
   glycophosphatidylinositol-(GPI)-anchored-protein-precursor [endoplasmic reticulum] ⇌ glycophosphatidylinositol-(GPI)-anchored-protein-precursor [cytosol]

2573. MAR09731
   glycophosphatidylinositol-(GPI)-anchored-protein-precursor [cytosol] ⇌ glycophosphatidylinositol-(GPI)-anchored-protein-precursor [extracellular]

2574. 10-Formyltetrahydrofolate Mitochondrial Transport via Diffusion
   10-formyl-THF [cytosol] → 10-formyl-THF [mitochondria]
   Evidence: PMID 11375437 Closed in the default model.

2575. 5-Hydroxy-L-Tryptophan Secretion via Secretory Vesicle (ATP Driven), EC 1.13.11.52
   5-hydroxy-L-tryptophan [cytosol] + ATP [cytosol] + H2O [cytosol] → 5-hydroxy-L-tryptophan [extracellular] + ADP [cytosol] + H+ [cytosol] + Pi [cytosol]
   Genes: SLC18A1 or SLC18A2
   Evidence: PMID 12827358, 15383652 Closed in the default model.

2576. Cholesterol Precursor Intracellular Transport
   provitamin D3 [endoplasmic reticulum] ⇌ provitamin D3 [cytosol]

2577. Transport of Cholesta-5, 7-Dien-3Beta-Ol, Active Transport, EC 3.1.1.4
   ATP [cytosol] + H2O [cytosol] + provitamin D3 [cytosol] → ADP [cytosol] + H+ [cytosol] + Pi [cytosol] + provitamin D3 [extracellular] Closed in the default model.

2578. Transport of Cholesta-5, 7-Dien-3Beta-Ol, Diffusion, EC 3.1.1.4
   provitamin D3 [cytosol] ⇌ provitamin D3 [extracellular]

2579. Acetyl Coenzyme A Transport
   acetyl-CoA [cytosol] ⇌ acetyl-CoA [endoplasmic reticulum]
   Genes: SLC33A1

2580. Fatty Acid Intracellular Transport
   (7Z,10Z,13Z,16Z)-docosatetraenoyl-CoA [cytosol] ⇌ (7Z,10Z,13Z,16Z)-docosatetraenoyl-CoA [peroxisome]

2581. Adrenaline Secretion via Secretory Vesicle (ATP Driven)
   adrenaline [cytosol] + ATP [cytosol] + H2O [cytosol] → ADP [cytosol] + adrenaline [extracellular] + H+ [cytosol] + Pi [cytosol]
   Genes: SLC18A1 or SLC18A2
   Evidence: PMID 12827358, 15383652 Closed in the default model.

2582. V-Type ATPase, H+ Transporting, Lysosomal, EC 3.6.3.14
   ATP [cytosol] + H2O [cytosol] → ADP [cytosol] + H+ [lysosome] + Pi [cytosol]
   Genes: ((ATP6V0A4 and ATP6V0E1 and ATP6V0B and ATP6V0D2 and ATP6V0C) or (ATP6V0E1 and ATP6V0B and ATP6V0D2 and ATP6V0A2 and ATP6V0C) or (ATP6V0A4 and ATP6V0E1 and ATP6V0B and ATP6V0D1 and ATP6V0C) or (ATP6V0A1 and ATP6V0E1 and ATP6V0B and ATP6V0D2 and ATP6V0C) or (ATP6V0A1 and ATP6V0E1 and ATP6V0B and ATP6V0D1 and ATP6V0C) or (TCIRG1 and ATP6V0E1 and ATP6V0B and ATP6V0D1 and ATP6V0C) or (ATP6V0E1 and ATP6V0B and ATP6V0D1 and ATP6V0A2 and ATP6V0C) or (TCIRG1 and ATP6V0E1 and ATP6V0B and ATP6V0D2 and ATP6V0C)) and ((ATP6V1H and ATP6V1D and ATP6V1A and ATP6V1F and ATP6V1G1 and ATP6V1B2 and ATP6V1C1 and ATP6V1E2) or (ATP6V1H and ATP6V1D and ATP6V1A and ATP6V1B1 and ATP6V1F and ATP6V1G1 and ATP6V1C1 and ATP6V1E2) or (ATP6V1H and ATP6V1D and ATP6V1A and ATP6V1F and ATP6V1G1 and ATP6V1C2 and ATP6V1B2 and ATP6V1E2) or (ATP6V1H and ATP6V1D and ATP6V1A and ATP6V1F and ATP6V1E1 and ATP6V1G1 and ATP6V1B2 and ATP6V1C1) or (ATP6V1H and ATP6V1D and ATP6V1A and ATP6V1B1 and ATP6V1F and ATP6V1E1 and ATP6V1G1 and ATP6V1C1) or (ATP6V1H and ATP6V1D and ATP6V1A and ATP6V1F and ATP6V1B2 and ATP6V1C1 and ATP6V1G2 and ATP6V1E2) or (ATP6V1H and ATP6V1D and ATP6V1A and ATP6V1F and ATP6V1C2 and ATP6V1B2 and ATP6V1G2 and ATP6V1E2) or (ATP6V1H and ATP6V1D and ATP6V1A and ATP6V1F and ATP6V1E1 and ATP6V1B2 and ATP6V1C1 and ATP6V1G2) or (ATP6V1H and ATP6V1D and ATP6V1A and ATP6V1B1 and ATP6V1F and ATP6V1E1 and ATP6V1G3 and ATP6V1C1) or (ATP6V1H and ATP6V1D and ATP6V1A and ATP6V1F and ATP6V1C2 and ATP6V1B2 and ATP6V1G3 and ATP6V1E2) or (ATP6V1H and ATP6V1D and ATP6V1A and ATP6V1B1 and ATP6V1F and ATP6V1E1 and ATP6V1C2 and ATP6V1G2) or (ATP6V1H and ATP6V1D and ATP6V1A and ATP6V1B1 and ATP6V1F and ATP6V1C2 and ATP6V1G2 and ATP6V1E2) or (ATP6V1H and ATP6V1D and ATP6V1A and ATP6V1B1 and ATP6V1F and ATP6V1E1 and ATP6V1C1 and ATP6V1G2) or (ATP6V1H and ATP6V1D and ATP6V1A and ATP6V1F and ATP6V1B2 and ATP6V1G3 and ATP6V1C1 and ATP6V1E2) or (ATP6V1H and ATP6V1D and ATP6V1A and ATP6V1F and ATP6V1E1 and ATP6V1B2 and ATP6V1G3 and ATP6V1C1) or (ATP6V1H and ATP6V1D and ATP6V1A and ATP6V1B1 and ATP6V1F and ATP6V1C1 and ATP6V1G2 and ATP6V1E2) or (ATP6V1H and ATP6V1D and ATP6V1A and ATP6V1B1 and ATP6V1F and ATP6V1G3 and ATP6V1C1 and ATP6V1E2) or (ATP6V1H and ATP6V1D and ATP6V1A and ATP6V1F and ATP6V1E1 and ATP6V1C2 and ATP6V1B2 and ATP6V1G3) or (ATP6V1H and ATP6V1D and ATP6V1A and ATP6V1F and ATP6V1E1 and ATP6V1C2 and ATP6V1B2 and ATP6V1G2) or (ATP6V1H and ATP6V1D and ATP6V1A and ATP6V1B1 and ATP6V1F and ATP6V1E1 and ATP6V1C2 and ATP6V1G3) or (ATP6V1H and ATP6V1D and ATP6V1A and ATP6V1B1 and ATP6V1F and ATP6V1C2 and ATP6V1G3 and ATP6V1E2) or (ATP6V1H and ATP6V1D and ATP6V1A and ATP6V1B1 and ATP6V1F and ATP6V1G1 and ATP6V1C2 and ATP6V1E2) or (ATP6V1H and ATP6V1D and ATP6V1A and ATP6V1B1 and ATP6V1F and ATP6V1E1 and ATP6V1G1 and ATP6V1C2) or (ATP6V1H and ATP6V1D and ATP6V1A and ATP6V1F and ATP6V1E1 and ATP6V1G1 and ATP6V1C2 and ATP6V1B2))
   Evidence: PMID 10224039, 12628346

2583. Benzoate Transport (Diffusion), EC 3.5.1.6
   benzoate [extracellular] ⇌ benzoate [cytosol]

2584. Benzene Transporter, Endoplasmic Reticulum
   benzoate [cytosol] → benzoate [endoplasmic reticulum] Closed in the default model.

2585. Intracellular Transport of Benzoate
   benzoate [cytosol] ⇌ benzoate [mitochondria]

2586. Intracellular Transport, EC 1.1.1.197
   CDP-diacylglycerol-LD-PI pool [cytosol] → CDP-diacylglycerol-LD-PI pool [mitochondria] Closed in the default model.

2587. Fatty Acid Intracellular Transport
   (7Z,10Z,13Z,16Z,19Z)-docosapentaenoyl-CoA [cytosol] → (7Z,10Z,13Z,16Z,19Z)-docosapentaenoyl-CoA [peroxisome] Closed in the default model.

2588. Crmp Hs Transport, EC 2.7.7.15
   ceramide-1P pool [cytosol] → ceramide-1P pool [extracellular]
   Evidence: PMID 15585321 Closed in the default model.

2589. Carnitine Transport Peroxisome to Mitochondria
   4,8-dimethylnonanoylcarnitine [peroxisome] ⇌ 4,8-dimethylnonanoylcarnitine [mitochondria]
   Evidence: PMID 12814641, 15464416

2590. Bile Acid Intracellular Transport, EC 1.14.19.1
   glycochenodeoxycholate [peroxisome] ⇌ glycochenodeoxycholate [cytosol]

2591. MAR01859
   glycochenodeoxycholate [cytosol] + lepidimoide [cytosol] → glycochenodeoxycholate [extracellular] + lepidimoide [extracellular] Closed in the default model.

2592. Bile Acid Intracellular Transport, EC 1.14.19.1
   glycochenodeoxycholate [extracellular] ⇌ glycochenodeoxycholate [cytosol]

2593. Dihydrofolate Reversible Mitochondrial Transport, EC 2.8.2.2
   dihydrofolate [cytosol] → dihydrofolate [mitochondria]
   Evidence: PMID 11375437 Closed in the default model.

2594. Lipid, Flip-Flop Intracellular Transport, EC 6.3.2.17
   farnesyl-PP [peroxisome] → farnesyl-PP [cytosol]
   Evidence: PMID 12840657 Closed in the default model.

2595. Transport of Farnesyl Diphosphate into the Endoplasmic Reticulum
   farnesyl-PP [cytosol] ⇌ farnesyl-PP [endoplasmic reticulum]

2596. Lipid, Flip-Flop Intracellular Transport, EC 6.3.2.17
   farnesyl-PP [peroxisome] ⇌ farnesyl-PP [endoplasmic reticulum]
   Evidence: PMID 12121718, 12840657, 14713247

2597. Blood Group Intracellular Transport
   Ley Glycolipid [extracellular] → Ley Glycolipid [cytosol] Closed in the default model.

2598. Blood Group Intracellular Transport
   Ley Glycolipid [Golgi apparatus] → Ley Glycolipid [cytosol] Closed in the default model.

2599. Blood Group Intracellular Transport
   Leb Glycolipid [extracellular] → Leb Glycolipid [cytosol] Closed in the default model.

2600. Blood Group Intracellular Transport, EC 3.2.1.51
   Leb Glycolipid [Golgi apparatus] → Leb Glycolipid [cytosol] Closed in the default model.

2601. Transport of Galactosyl Glucosyl Ceramide, EC 3.2.1.23
   Galactosyl Glucosyl Ceramide [cytosol] ⇌ Galactosyl Glucosyl Ceramide [Golgi apparatus]

2602. Transport of Galactosyl Glucosyl Ceramide, EC 3.2.1.23
   Galactosyl Glucosyl Ceramide [cytosol] ⇌ Galactosyl Glucosyl Ceramide [lysosome]

2603. Bile Acid Intracellular Transport
   glycocholate [peroxisome] → glycocholate [cytosol] Closed in the default model.

2604. MAR01852
   glycocholate [cytosol] + lepidimoide [cytosol] → glycocholate [extracellular] + lepidimoide [extracellular]
   Genes: SLC10A1
   Evidence: PMID 15975683 Closed in the default model.

2605. MAR08879
   glycocholate [extracellular] + HCO3- [cytosol] → glycocholate [cytosol] + HCO3- [extracellular]
   Genes: SLCO1A2 or SLCO1B3 or SLCO1B1 Closed in the default model.

2606. Bile Acid Intracellular Transport, EC 2.4.1.88
   glycocholate [extracellular] → glycocholate [cytosol] Closed in the default model.

2607. Transport of Guanosine-5'-Diphosphate, EC 2.1.2.10
   GDP [cytosol] → GDP [Golgi apparatus] Closed in the default model.

2608. Secretion of L-Glycerate, EC 1.2.3.5
   (S)-Glycerate [cytosol] → (S)-Glycerate [extracellular]
   Evidence: PMID 9604805

2609. Transport of Trans-Hexadec-2-Enoyl Coenzyme A
   (2E)-hexadecenoyl-CoA [cytosol] ⇌ (2E)-hexadecenoyl-CoA [peroxisome]

2610. H+/K+ Gastric/Non-Gastric P-ATPase And ABC ATPase, EC 3.6.3.10
   ATP [cytosol] + H2O [cytosol] + K+ [extracellular] → ADP [cytosol] + H+ [extracellular] + K+ [cytosol] + Pi [cytosol]
   Genes: ATP4A and ATP4B
   Evidence: PMID 2160952, 7900835 Closed in the default model.

2611. Hydroxymethylglutaryl Coenzyme A Reversible Peroxisomal Transport
   HMG-CoA [cytosol] ⇌ HMG-CoA [peroxisome]
   Evidence: PMID 14713247

2612. H Transporter, Endoplasmic Reticulum
   H+ [cytosol] → H+ [endoplasmic reticulum] Closed in the default model.

2613. H Transporter, Peroxisome
   H+ [cytosol] → H+ [peroxisome] Closed in the default model.

2614. Lactose Transport from Golgi to Extracellular (Via Vesicle), EC 1.14.13.9
   lactose [Golgi apparatus] → lactose [extracellular] Closed in the default model.

2615. Transport of Lipoate  via Sodium Symport
   ATP [cytosol] + H2O [cytosol] + lipoic acid [extracellular] + Na+ [extracellular] → ADP [cytosol] + H+ [cytosol] + lipoic acid [cytosol] + Na+ [cytosol] + Pi [cytosol]
   Genes: SLC5A6
   Evidence: PMID 10329687, 10334869, 12646417, 15561972, 9516450 Closed in the default model.

2616. Lysophosphatidylcholine Transport
   2-lysolecithin pool [extracellular] ⇌ 2-lysolecithin pool [cytosol]
   Evidence: PMID 9430701

2617. Monoacylglycerol 2 Transport, EC 1.2.1.5
   1-acylglycerol-3P pool [extracellular] ⇌ 1-acylglycerol-3P pool [cytosol]
   Evidence: PMID 10344773

2618. Sodium Transport (Uniport)
   Na+ [extracellular] → Na+ [cytosol]
   Genes: SLC5A1 or SLC5A5 or SLC5A3
   Evidence: PMID 10893432, 11024018, 11034615, 12679487, 12748858, 1372904, 15546855, 2490366, 7537337, 7789985, 8063771, 8559252, 8806637, 9341168 Closed in the default model.

2619. Sodium/Ammonium Proton Antiporter
   Na+ [cytosol] + NH4+ [extracellular] → Na+ [extracellular] + NH4+ [cytosol]
   Genes: SLC9A3 or SLC9A1 or SLC9A2
   Evidence: PMID 10444453, 12845533, 2536298, 2581505, 7631746, 8199403, 8595899 Closed in the default model.

2620. Transport of Ammonium ion via Proton Antiport, EC 2.7.4.6
   H+ [extracellular] + NH4+ [cytosol] → H+ [cytosol] + NH4+ [extracellular]
   Genes: RHAG or RHBG
   Evidence: PMID 10444453, 11024028, 12920597, 1417776, 14966114, 15284342, 8595899 Closed in the default model.

2621. Fatty Acid Intracellular Transport
   octanoyl-CoA [cytosol] ⇌ octanoyl-CoA [peroxisome]

2622. Oxalate Transport Out of Peroxisome, EC 4.1.1.23
   oxalate [peroxisome] → oxalate [cytosol]
   Evidence: PMID 15240345 Closed in the default model.

2623. Phosphatidate Transport, Nuclear
   phosphatidate-LD-TAG pool [cytosol] ⇌ phosphatidate-LD-TAG pool [nucleus]

2624. Phosphatidylcholine Flippase, EC 3.6.3.1
   ATP [cytosol] + H2O [cytosol] + PC-LD pool [mitochondria] → ADP [cytosol] + H+ [cytosol] + PC-LD pool [cytosol] + Pi [cytosol]
   Genes: ATP10A
   Evidence: PMID 10856717, 11353404 Closed in the default model.

2625. MAR00476
   ATP [cytosol] + H2O [cytosol] + PC-LD pool [cytosol] → ADP [cytosol] + H+ [cytosol] + PC-LD pool [extracellular] + Pi [cytosol]
   Genes: ABCB4 or ABCA1
   Evidence: PMID 16858612 Closed in the default model.

2626. MAR00734
   PC-LD pool [cytosol] ⇌ PC-LD pool [Golgi apparatus]

2627. Transport of Phosphatidylcholine
   PC-LD pool [cytosol] → PC-LD pool [extracellular]

2628. Phosphatidylcholine Scramblase
   PC-LD pool [cytosol] ⇌ PC-LD pool [nucleus]

2629. Fatty Acid Transport via Diffusion, EC 1.14.99.1
   Phytanate [extracellular] ⇌ Phytanate [cytosol]

2630. Phosphate Transport, Endoplasmic Reticulum
   Pi [endoplasmic reticulum] ⇌ Pi [cytosol]
   Genes: SLC37A4
   Evidence: PMID 11879177

2631. Phosphate Transporter, Peroxisome, EC 2.4.1.198
   Pi [cytosol] ⇌ Pi [peroxisome]

2632. Transport of Pristanal, Peroxisomal
   2(S)-pristanal [peroxisome] ⇌ 2(S)-pristanal [cytosol]

2633. Transport of Pristanic Acid, Peroxisomal, EC 1.13.11.27
   pristanic acid [peroxisome] → pristanic acid [cytosol] Closed in the default model.

2634. Transport (ATP-Dependent) into Extracellular Space
   ATP [cytosol] + H2O [cytosol] + pristanic acid [cytosol] → ADP [cytosol] + H+ [cytosol] + Pi [cytosol] + pristanic acid [extracellular]
   Evidence: PMID 9831619, 5555776, 23104810

2635. Fatty Acid Retinol Efflux
   retinyl-ester [cytosol] → retinyl-ester [extracellular]
   Evidence: PMID 1503811

2636. Fatty Acid Retinol Efflux (9-Cis)
   Fatty Acid 9-Cis-Retinol [cytosol] → Fatty Acid 9-Cis-Retinol [extracellular]
   Evidence: PMID 1503811 Closed in the default model.

2637. Ser/Thr Transport (from Golgi to Lysosome)
   Protein-Linked Serine Or Threonine Residue (O-Glycosylation Site) [Golgi apparatus] ⇌ Protein-Linked Serine Or Threonine Residue (O-Glycosylation Site) [lysosome]
   Evidence: PMID 10811962, 11161786

2638. Bile Acid Intracellular Transport
   taurochenodeoxycholate [peroxisome] → taurochenodeoxycholate [cytosol] Closed in the default model.

2639. Thiamine Diphosphate Transport in via Anion Antiport, Mitochondria
   2 H2O [mitochondria] + thiamin-PP [cytosol] → 2 H2O [cytosol] + thiamin-PP [mitochondria]
   Evidence: PMID 12014993

2640. Thiamine Triphosphate Transport in via Anion Antiport
   3 H2O [extracellular] + thiamin-PPP [cytosol] → 3 H2O [cytosol] + thiamin-PPP [extracellular]
   Genes: SLC19A1
   Evidence: PMID 10542220, 14770311

2641. Fatty Acid Intracellular Transport
   (5Z,8Z,11Z,14Z,17Z)-eicosapentaenoyl-CoA [cytosol] ⇌ (5Z,8Z,11Z,14Z,17Z)-eicosapentaenoyl-CoA [peroxisome]

2642. 27 Hydroxy Cholesterol Transport
   26-hydroxycholesterol [endoplasmic reticulum] → 26-hydroxycholesterol [mitochondria] Closed in the default model.

2643. Transport of 26-Hydroxycholesterol, Intracellular
   26-hydroxycholesterol [mitochondria] → 26-hydroxycholesterol [cytosol] Closed in the default model.

2644. Transport of 26-Hydroxycholesterol, Extracellular Space, within Lipoproteins
   26-hydroxycholesterol [cytosol] → 26-hydroxycholesterol [extracellular]
   Evidence: PMID 10998465

2645. 24 Trihydroxy Cholesterol Transport, EC 6.2.1.7
   cholest-5-ene-3beta,7alpha,24(S)-triol [endoplasmic reticulum] → cholest-5-ene-3beta,7alpha,24(S)-triol [cytosol] Closed in the default model.

2646. 24 Trihydroxy Cholesterol Transport, EC 6.2.1.7
   cholest-5-ene-3beta,7alpha,24(S)-triol [cytosol] → cholest-5-ene-3beta,7alpha,24(S)-triol [extracellular] Closed in the default model.

2647. 25 Trihydroxy Cholesterol Transport, EC 6.2.1.7
   cholest-5-ene-3beta,7alpha,25-triol [endoplasmic reticulum] ⇌ cholest-5-ene-3beta,7alpha,25-triol [cytosol]

2648. 25 Trihydroxy Cholesterol Transport, EC 6.2.1.7
   cholest-5-ene-3beta,7alpha,25-triol [cytosol] ⇌ cholest-5-ene-3beta,7alpha,25-triol [extracellular]

2649. 27 Trihydroxy Cholesterol Transport
   cholest-5-ene-3beta,7alpha,27-triol [endoplasmic reticulum] ⇌ cholest-5-ene-3beta,7alpha,27-triol [cytosol]

2650. 27 Trihydroxy Cholesterol Transport
   cholest-5-ene-3beta,7alpha,27-triol [cytosol] ⇌ cholest-5-ene-3beta,7alpha,27-triol [extracellular]

2651. Transport Reaction
   arachidonate [lysosome] → arachidonate [endoplasmic reticulum]
   Evidence: PMID 11023036, 12739169, 12856180, 12883891, 1554704, 18021224, 4553030, 793184, 8725559, 8781017

2652. Transport Reaction
   palmitate [lysosome] → palmitate [endoplasmic reticulum]
   Evidence: PMID 11023036, 12739169, 12856180, 12883891, 1554704, 18021224, 4553030, 793184, 8725559, 8781017 Closed in the default model.

2653. Solute Carrier Family 27 (Fatty Acid Transporter), Member 5 Tcdb:4.C.1.1.5 Tcdb:4.C.1.1.8
   stearidonic acid [lysosome] → stearidonic acid [endoplasmic reticulum]
   Genes: SLC27A5
   Evidence: PMID 11023036, 12739169, 12856180, 12883891, 1554704, 18021224, 4553030, 793184, 8725559, 8781017

2654. Vesicular Transport
   linoleate [lysosome] → linoleate [endoplasmic reticulum]
   Evidence: PMID 11023036, 12739169, 12856180, 12883891, 1554704, 18021224, 4553030, 793184, 8725559, 8781017

2655. Postulated Transport Reaction
   choloyl-CoA [endoplasmic reticulum] ⇌ choloyl-CoA [cytosol]
   Evidence: PMID 10884298, 6469982

2656. MAR01656
   choloyl-CoA [cytosol] → choloyl-CoA [peroxisome]
   Evidence: PMID 10884298, 6469982 Closed in the default model.

2657. MAR07758
   choloyl-CoA [cytosol] + H+ [inner mitochondria] → choloyl-CoA [mitochondria] + H+ [mitochondria]
   Genes: DBI

2658. Postulated Transport Reaction
   25(R)DHCA-CoA [endoplasmic reticulum] + ATP [endoplasmic reticulum] + H2O [endoplasmic reticulum] → 25(R)DHCA-CoA [peroxisome] + ADP [endoplasmic reticulum] + H+ [endoplasmic reticulum] + Pi [endoplasmic reticulum]
   Evidence: PMID 12543708, 17034878 Closed in the default model.

2659. Vesicular Transport
   ATP [peroxisome] + H2O [peroxisome] + taurocholate [peroxisome] → ADP [peroxisome] + H+ [peroxisome] + Pi [peroxisome] + taurocholate [extracellular]
   Evidence: PMID 12663868, 14716480, 15209530, 15297262, 1599411, 17416343, 9068608 Closed in the default model.

2660. Vesicular Transport
   ATP [peroxisome] + H2O [peroxisome] + taurochenodeoxycholate [peroxisome] → ADP [peroxisome] + H+ [peroxisome] + Pi [peroxisome] + taurochenodeoxycholate [extracellular]
   Evidence: PMID 15297262, 17416343 Closed in the default model.

2661. Vesicular Transport, EC 3.1.1.13
   gamma-linolenate [lysosome] → gamma-linolenate [endoplasmic reticulum]
   Evidence: PMID 11023036, 12739169, 12856180, 12883891, 1554704, 18021224, 4553030, 793184, 8725559, 8781017

2662. Vesicular Transport, EC 3.1.1.13
   oleate [lysosome] → oleate [endoplasmic reticulum]
   Evidence: PMID 11023036, 12739169, 12856180, 12883891, 1554704, 18021224, 4553030, 793184, 8725559, 8781017 Closed in the default model.

2663. Vesicular Transport, EC 3.1.1.13
   palmitolate [lysosome] → palmitolate [endoplasmic reticulum]
   Evidence: PMID 11023036, 12739169, 12856180, 12883891, 1554704, 18021224, 4553030, 793184, 8725559, 8781017

2664. Vesicular Transport
   linolenate [lysosome] → linolenate [endoplasmic reticulum]
   Evidence: PMID 11023036, 12739169, 12856180, 12883891, 1554704, 18021224, 4553030, 793184, 8725559, 8781017

2665. Vesicular Transport
   dihomo-gamma-linolenate [lysosome] → dihomo-gamma-linolenate [endoplasmic reticulum]
   Evidence: PMID 11023036, 12739169, 12856180, 12883891, 1554704, 18021224, 4553030, 793184, 8725559, 8781017

2666. Free Diffusion, EC 4.2.1.1
   formaldehyde [extracellular] ⇌ formaldehyde [cytosol]
   Evidence: PMID 10938543, 11493685, 12713833, 12747791, 14640555, 17259996, 17504134, 17826101, 7011879, 7672338

2667. MAR08532
   formaldehyde [cytosol] → formaldehyde [mitochondria] Closed in the default model.

2668. MAR03867
   formaldehyde [cytosol] → formaldehyde [peroxisome] Closed in the default model.

2669. MAR08531
   formaldehyde [cytosol] → formaldehyde [lysosome] Closed in the default model.

2670. Facilitated Diffusion, EC 4.2.1.1
   Pi [cytosol] → Pi [extracellular]
   Evidence: PMID 10938543, 11493685, 12713833, 12747791, 14640555, 17259996, 17504134, 17826101, 7011879, 7672338 Closed in the default model.

2671. Postulated Transport Reaction, EC 2.3.1.86
   palmitoleoyl-CoA [cytosol] ⇌ palmitoleoyl-CoA [mitochondria]

2672. Utilized Transport
   gamma-linolenoyl-CoA [cytosol] ⇌ gamma-linolenoyl-CoA [endoplasmic reticulum]
   Evidence: PMID 10049700, 10574970, 11389679, 11557028, 11564694, 12824232, 12930836, 14574404, 16288981, 911815

2673. Utilized Transport
   dihomo-gamma-linolenoyl-CoA [cytosol] ⇌ dihomo-gamma-linolenoyl-CoA [endoplasmic reticulum]
   Evidence: PMID 10049700, 10574970, 11389679, 11557028, 11564694, 12824232, 12930836, 14574404, 16288981, 911815

2674. Phosphate Transport In/Out via Na+ Symporter
   1.5 Na+ [extracellular] + Pi [extracellular] ⇌ 1.5 Na+ [cytosol] + Pi [cytosol]
   Genes: SLC20A1 or SLC20A2
   Evidence: PMID 12759754

2675. Transport of Acetylcarnitine from Peroxisomes to Cytosol
   O-acetylcarnitine [peroxisome] ⇌ O-acetylcarnitine [cytosol]
   Genes: SLC25A20
   Evidence: PMID 11257506

2676. O-Acetylcarnintine Transport into Mitochondria via Diffusion, EC 3.1.3.2
   O-acetylcarnitine [cytosol] → O-acetylcarnitine [mitochondria]
   Genes: SLC25A20
   Evidence: PMID 14598172, 977593 Closed in the default model.

2677. Transport of O-Acetylcarnitine
   Na+ [cytosol] + O-acetylcarnitine [cytosol] ⇌ Na+ [extracellular] + O-acetylcarnitine [extracellular]
   Genes: SLC22A5

2678. Transport of Acetyl Carnitine
   O-acetylcarnitine [extracellular] → O-acetylcarnitine [cytosol] Closed in the default model.

2679. Transport of Dimethylnonanoylcarnitine from Peroxisomes to Cytosol
   4,8-dimethylnonanoylcarnitine [peroxisome] → 4,8-dimethylnonanoylcarnitine [cytosol]
   Genes: SLC25A20 Closed in the default model.

2680. Transport of Docosapentenoylcoa into Peroxisomes.
   (4Z,7Z,10Z,13Z,16Z)-docosapentaenoyl-CoA [cytosol] + ATP [cytosol] + H2O [cytosol] → (4Z,7Z,10Z,13Z,16Z)-docosapentaenoyl-CoA [peroxisome] + ADP [cytosol] + H+ [cytosol] + Pi [cytosol]
   Genes: ABCD1 and ABCD2
   Evidence: PMID 18854420 Closed in the default model.

2681. Transport of 13-Docosenoylcoa into Peroxisomes
   ATP [cytosol] + H2O [cytosol] + 13-Docosenoyl Coenzyme A [cytosol] → ADP [cytosol] + H+ [cytosol] + Pi [cytosol] + 13-Docosenoyl Coenzyme A [peroxisome]
   Genes: ABCD1 and ABCD2
   Evidence: PMID 18854420 Closed in the default model.

2682. Transport of Behenoylcoa into Peroxisomes
   ATP [cytosol] + docosanoyl-CoA [cytosol] + H2O [cytosol] → ADP [cytosol] + docosanoyl-CoA [peroxisome] + H+ [cytosol] + Pi [cytosol]
   Genes: ABCD1 and ABCD2
   Evidence: PMID 18854420 Closed in the default model.

2683. Transport of Nervonylcoa into Peroxisomes
   (15Z)-tetracosenoyl-CoA [cytosol] + ATP [cytosol] + H2O [cytosol] → (15Z)-tetracosenoyl-CoA [peroxisome] + ADP [cytosol] + H+ [cytosol] + Pi [cytosol]
   Genes: ABCD1 and ABCD2
   Evidence: PMID 18854420 Closed in the default model.

2684. Transport of Phytanoylcoa from Cytosol to Peroxisomes.
   ATP [cytosol] + H2O [cytosol] + phytanoyl-CoA [cytosol] → ADP [cytosol] + H+ [cytosol] + phytanoyl-CoA [peroxisome] + Pi [cytosol]
   Genes: ABCD3
   Evidence: PMID 11356164 Closed in the default model.

2685. Transport of Stearidonylcoa into Peroxisomes.
   (6Z,9Z,12Z,15Z)-octadecatetraenoyl-CoA [cytosol] + ATP [cytosol] + H2O [cytosol] → ADP [cytosol] + H+ [cytosol] + Pi [cytosol] + (6Z,9Z,12Z,15Z)-octadecatetraenoyl-CoA [peroxisome]
   Genes: ABCD1

2686. Transport of Alanylalanine by the Apical Pept1 Amino Acid Transporters
   H+ [extracellular] + D-alanyl-D-alanine [extracellular] → H+ [cytosol] + D-alanyl-D-alanine [cytosol]
   Genes: SLC15A1
   Evidence: PMID 7858848, 14965252, 14977407, 10330047 Closed in the default model.

2687. Transport of L-Carnosine by the Apical Pept1 Amino Acid Transporters
   H+ [extracellular] + carnosine [extracellular] → carnosine [cytosol] + H+ [cytosol]
   Genes: SLC15A1
   Evidence: PMID 7858848, 14965252, 14977407, 10330047 Closed in the default model.

2688. Transport of Carnosine
   carnosine [extracellular] ⇌ carnosine [cytosol]

2689. Transport of Glycyl-Glycine by the Apical Pept1 Amino Acid Transporters
   Glycyl-Glycine [extracellular] → Glycyl-Glycine [cytosol]
   Genes: SLC15A1
   Evidence: PMID 7858848, 14965252, 14977407, 10330047 Closed in the default model.

2690. Hydrolysis of Glycylycine for Uptake
   H2O + Glycyl-Glycine → 2 glycine  (cytosol)
   Genes: CNDP2 or CNDP1
   Evidence: PMID 6993048, 4652039, 4919261, 20178671, 12473676 Closed in the default model.

2691. Transport of Glycylphenylalanine by the Apical Pept1 Amino Acid Transporters
   H+ [extracellular] + Glycyl-Phenylalanine [extracellular] → H+ [cytosol] + Glycyl-Phenylalanine [cytosol]
   Genes: SLC15A1
   Evidence: PMID 7858848, 14965252, 14977407, 10330047 Closed in the default model.

2692. Transport of Glycylsarcosine by the Apical Pept1 Amino Acid Transporters
   H+ [extracellular] + Glycylsarcosine [extracellular] → H+ [cytosol] + Glycylsarcosine [cytosol]
   Genes: SLC15A1
   Evidence: PMID 7858848, 14965252, 14977407, 10330047

2693. Transport of L-Histidine by Hpt3 Or Hpt4 Peptide Transporters
   H+ [lysosome] + histidine [lysosome] → H+ [cytosol] + histidine [cytosol]
   Genes: SLC15A3 or SLC15A4
   Evidence: PMID 16289537, 12905028, 17681807

2694. Transport of Leucylglycine by the Apical Pept1 Amino Acid Transporters
   H+ [extracellular] + Leucyl-Glycine [extracellular] → H+ [cytosol] + Leucyl-Glycine [cytosol]
   Genes: SLC15A1
   Evidence: PMID 7858848, 14965252, 14977407, 10330047 Closed in the default model.

2695. Hydrolysis of Leucylglycine
   H2O + Leucyl-Glycine → glycine + leucine  (cytosol) Closed in the default model.

2696. Efflux of Alpha-Tocopherol into the Lyphatics in Chylomicrons
   alpha-tocopherol [cytosol] + ATP [cytosol] + H2O [cytosol] → ADP [cytosol] + alpha-tocopherol [extracellular] + H+ [cytosol] + Pi [cytosol]
   Genes: ABCA1
   Evidence: PMID 15213020, 17320165 Closed in the default model.

2697. Transport of 3Aib_D into Mitochondria
   D-3-amino-isobutanoate [cytosol] ⇌ D-3-amino-isobutanoate [mitochondria]

2698. Diffusion of S-Adenosyl-L-Homocysteine
   SAH [mitochondria] ⇌ SAH [cytosol]
   Evidence: PMID 8283303

2699. Transport of Q10
   ubiquinone [extracellular] ⇌ ubiquinone [cytosol]

2700. Transport of dATP into Mitochondria
   dATP [cytosol] → dATP [mitochondria]
   Evidence: PMID 16816105, 17403938 Closed in the default model.

2701. Transport of dCTP into Mitochondria
   dCTP [cytosol] → dCTP [mitochondria]
   Evidence: PMID 16816105, 17403938 Closed in the default model.

2702. Transport of dGTP into Mitochondria
   dGTP [cytosol] → dGTP [mitochondria]
   Evidence: PMID 16816105, 17403938 Closed in the default model.

2703. Transport of Dihydroxyacetone Phosphate into Cytosol
   DHAP [mitochondria] → DHAP [cytosol] Closed in the default model.

2704. MAR04393
   DHAP [cytosol] ⇌ DHAP [peroxisome]
   Evidence: PMID 17045662

2705. Transport of Dihydroxyacetone Phosphate
   DHAP [extracellular] ⇌ DHAP [cytosol]

2706. Transport of dTTP into Mitochondria
   dTTP [cytosol] → dTTP [mitochondria]
   Evidence: PMID 16816105, 17403938 Closed in the default model.

2707. Acid Phosphatase (FMN), Extracellular
   H2O + FMN → Pi + riboflavin  (extracellular)
   Genes: ACP1 or ALPI

2708. MAR06505
   riboflavin [cytosol] ⇌ riboflavin [extracellular]

2709. MAR08730
   ATP [cytosol] + H2O [cytosol] + riboflavin [extracellular] → ADP [cytosol] + H+ [cytosol] + Pi [cytosol] + riboflavin [cytosol]
   Genes: SLC52A3 Closed in the default model.

2710. Secretion of Riboflavin
   ATP [cytosol] + H2O [cytosol] + riboflavin [cytosol] → ADP [cytosol] + H+ [cytosol] + Pi [cytosol] + riboflavin [extracellular]
   Genes: SLC52A1 or SLC52A2
   Evidence: PMID 21854757, 20463145 Closed in the default model.

2711. K Transport
   H+ [cytosol] + K+ [extracellular] → H+ [extracellular] + K+ [cytosol] Closed in the default model.

2712. Transport Reaction for Malate
   malate [peroxisome] → malate [cytosol]
   Evidence: PMID 17173541 Closed in the default model.

2713. Transport of NAD into Mitochondria
   NAD+ [cytosol] ⇌ NAD+ [mitochondria]

2714. (R)-Pantetheine Amidohydrolase
   H2O + pantetheine → pantothenate + cysteamine  (extracellular) Closed in the default model.

2715. Cysteamine:Oxygen Oxidoreductase, Extracellular
   O2 + cysteamine → H+ + hypotaurine  (extracellular) Closed in the default model.

2716. MAR04721
   Na+ [extracellular] + pantothenate [extracellular] → Na+ [cytosol] + pantothenate [cytosol]
   Genes: SLC5A6
   Evidence: PMID 10334869, 12603856, 17024033, 9516450 Closed in the default model.

2717. Release of Pantothenate
   pantothenate [cytosol] → pantothenate [extracellular]
   Evidence: PMID 21749321 Closed in the default model.

2718. MAR08930
   ATP [cytosol] + H2O [cytosol] + 2 Na+ [extracellular] + pantothenate [extracellular] → ADP [cytosol] + H+ [cytosol] + 2 Na+ [cytosol] + pantothenate [cytosol] + Pi [cytosol]
   Genes: SLC5A6 Closed in the default model.

2719. Transport of (R)-Pantothenate
   pantothenate [extracellular] ⇌ pantothenate [cytosol]

2720. MAR09607
   2 Na+ [extracellular] + pantothenate [extracellular] → 2 Na+ [cytosol] + pantothenate [cytosol]
   Genes: SLC5A6 Closed in the default model.

2721. Pantothenate Sodium Symporter Ii
   ATP [cytosol] + H2O [cytosol] + Na+ [extracellular] + pantothenate [extracellular] → ADP [cytosol] + H+ [cytosol] + Na+ [cytosol] + pantothenate [cytosol] + Pi [cytosol]
   Genes: SLC5A6
   Evidence: PMID 10329687, 10334869, 12646417, 15561972, 9516450 Closed in the default model.

2722. Diphopshate Transporter, Mitochondrial
   PPi [cytosol] → PPi [mitochondria] Closed in the default model.

2723. Phosphopantetheine Adenylyltransferase, Extracellular
   ATP + H+ + phosphopantetheine → PPi + dephospho-CoA  (extracellular) Closed in the default model.

2724. Transport of Ubiquinol into Lymph
   ubiquinol [cytosol] ⇌ ubiquinol [extracellular]
   Evidence: PMID 17482886

2725. Secretion of Sulfocysteine into Extracellular Space
   S-Sulfo-L-Cysteine [cytosol] → S-Sulfo-L-Cysteine [extracellular]
   Evidence: PMID 2621485 Closed in the default model.

2726. Transport of Ubiquinol into Cytosol
   ubiquinol [mitochondria] ⇌ ubiquinol [cytosol]

2727. Transport of Ubiquinone into Mitochondria
   ubiquinone [cytosol] → ubiquinone [mitochondria] Closed in the default model.

2728. Transport of 3- (4-Hydroxyphenyl)Pyruvate
   4-hydroxyphenylpyruvate [extracellular] ⇌ 4-hydroxyphenylpyruvate [cytosol]

2729. MAR06781
   4-hydroxyphenylpyruvate [cytosol] + H+ [cytosol] → 4-hydroxyphenylpyruvate [mitochondria] + H+ [mitochondria] Closed in the default model.

2730. Transport of 3-Methyl-2-Oxobutanoate
   3-methyl-2-oxobutyrate [extracellular] ⇌ 3-methyl-2-oxobutyrate [cytosol]

2731. MAR03746
   3-methyl-2-oxobutyrate [cytosol] ⇌ 3-methyl-2-oxobutyrate [mitochondria]

2732. 3-Methyl-2-Oxobutanoate Mitochondrial Transport via Proton Symport
   3-methyl-2-oxobutyrate [cytosol] + H+ [cytosol] → 3-methyl-2-oxobutyrate [mitochondria] + H+ [mitochondria]
   Evidence: PMID 8428987 Closed in the default model.

2733. Transport of 3-Methyl-2-Oxopentanoate
   2-oxo-3-methylvalerate [extracellular] ⇌ 2-oxo-3-methylvalerate [cytosol]

2734. MAR08093
   2-oxo-3-methylvalerate [cytosol] + H+ [cytosol] → 2-oxo-3-methylvalerate [mitochondria] + H+ [mitochondria]

2735. Transport of 4-Methyl-2-Oxopentanoate
   4-methyl-2-oxopentanoate [extracellular] ⇌ 4-methyl-2-oxopentanoate [cytosol]

2736. MAR08099
   4-methyl-2-oxopentanoate [cytosol] + H+ [cytosol] → 4-methyl-2-oxopentanoate [mitochondria] + H+ [mitochondria]

2737. Transport of 5-S-Methyl-5-Thioadenosine
   5-methylthioadenosine [extracellular] ⇌ 5-methylthioadenosine [cytosol]

2738. Transport of 5-Oxoprolinate
   2 Na+ [extracellular] + 5-oxoproline [extracellular] ⇌ 5-oxoproline [cytosol] + 2 Na+ [cytosol]

2739. Transport of S-Adenosyl-L-Homocysteine
   SAH [extracellular] ⇌ SAH [cytosol]

2740. Transport of 5-Amino-1- (5-Phospho-D-Ribosyl)Imidazole-4-Carboxamide, EC 1.1.1.44
   AICAR [extracellular] → AICAR [cytosol] Closed in the default model.

2741. Transport of Anthranilate
   anthranilate [extracellular] ⇌ anthranilate [cytosol]

2742. Transport of N-Carbamoyl-L-Aspartate
   N-carbamoyl-L-aspartate [extracellular] → N-carbamoyl-L-aspartate [cytosol] Closed in the default model.

2743. Transport of Glyceraldehyde
   Na+ [extracellular] + glyceraldehyde [extracellular] ⇌ glyceraldehyde [cytosol] + Na+ [cytosol]

2744. Transport of L-Kynurenine
   kynurenine [extracellular] → kynurenine [cytosol]
   Genes: SLC43A1 or SLC43A2 Closed in the default model.

2745. Transport of 3-Ureidopropionate
   H+ [extracellular] + 3-ureidopropionate [extracellular] → 3-ureidopropionate [cytosol] + H+ [cytosol] Closed in the default model.

2746. Transport of 3-Ureidopropionate
   3-ureidopropionate [extracellular] → 3-ureidopropionate [cytosol] Closed in the default model.

2747. Transport of Kynurenic Acid
   4-hydroxy-2-quinolinecarboxylic acid [extracellular] → 4-hydroxy-2-quinolinecarboxylic acid [cytosol] Closed in the default model.

2748. Transport of 3-Hydroxyanthranilate
   3-hydroxyanthranilate [extracellular] ⇌ 3-hydroxyanthranilate [cytosol]

2749. Transport of 2-Phospho-D-Glycerate
   2-phospho-D-glycerate [extracellular] ⇌ 2-phospho-D-glycerate [cytosol]

2750. Transport of Choline Phosphate
   phosphocholine [extracellular] ⇌ phosphocholine [cytosol]

2751. MAR08244
   phosphocholine [cytosol] → phosphocholine [lysosome] Closed in the default model.

2752. MAR08243
   phosphocholine [cytosol] ⇌ phosphocholine [Golgi apparatus]

2753. Choline Phosphate Intracellular Transport
   phosphocholine [cytosol] ⇌ phosphocholine [nucleus]

2754. Transport of Cystine
   L-cystathionine [extracellular] ⇌ L-cystathionine [cytosol]

2755. Transport of dCMP
   dCMP [extracellular] → dCMP [cytosol] Closed in the default model.

2756. DCMPtm
   dCMP [mitochondria] ⇌ dCMP [cytosol]